Pathway: Thiamine metabolism - Vibrio sp. dhg
KEGG pathway vid00730
Organism: Vibrio sp. dhg (Prokaryotes > Bacteria > other Gammaproteobacteria > Vibrio)
Genes are placed on KEGG's reference pathway by orthology. The organism may not use every step.
Only part of this genome's gene assignments is listed here.
Class: Metabolism > Metabolism of cofactors and vitamins

## Thiamine biosynthesis, prokaryotes, AIR (+ DXP/tyrosine) => TMP/TPP (module M00127, complete in this genome)
1. Sulfur-carrier protein => Adenylyl-[sulfur-carrier protein]. Sulfur-carrier protein + ATP <=> Adenylyl-[sulfur-carrier protein] + Diphosphate (R07459, EC 2.7.7.73). Catalysed by sulfur carrier protein ThiS adenylyltransferase: thiF (DBX26_15105).
2. Adenylyl-[sulfur-carrier protein] => Thiocarboxy-[sulfur-carrier protein]. [Enzyme]-S-sulfanylcysteine + Adenylyl-[sulfur-carrier protein] + Reduced acceptor <=> AMP + Thiocarboxy-[sulfur-carrier protein] + [Enzyme]-cysteine + Acceptor (R07461, EC 2.8.1.4). Catalysed by tRNA uracil 4-sulfurtransferase: DBX26_03305.
3. New starting compound: L-Tyrosine => Iminoglycine. L-Tyrosine + S-Adenosyl-L-methionine + Reduced acceptor <=> Iminoglycine + 4-Cresol + 5'-Deoxyadenosine + L-Methionine + Acceptor (R10246, EC 4.1.99.19). Catalysed by 2-iminoacetate synthase: thiH (DBX26_15090).
4. 1-Deoxy-D-xylulose 5-phosphate + Iminoglycine + Thiocarboxy-[sulfur-carrier protein] => 2-[(2R,5Z)-2-Carboxy-4-methylthiazol-5(2H)-ylidene]ethyl phosphate. 1-Deoxy-D-xylulose 5-phosphate + Iminoglycine + Thiocarboxy-[sulfur-carrier protein] <=> 2-[(2R,5Z)-2-Carboxy-4-methylthiazol-5(2H)-ylidene]ethyl phosphate + Sulfur-carrier protein + 2 H2O (R10247, EC 2.8.1.10). Catalysed by thiazole synthase: DBX26_15095.
5. 2-[(2R,5Z)-2-Carboxy-4-methylthiazol-5(2H)-ylidene]ethyl phosphate => 2-(2-Carboxy-4-methylthiazol-5-yl)ethyl phosphate. Reaction R09977.
6. New starting compound: Aminoimidazole ribotide => 4-Amino-2-methyl-5-(phosphooxymethyl)pyrimidine. Aminoimidazole ribotide + S-Adenosyl-L-methionine <=> 4-Amino-2-methyl-5-(phosphooxymethyl)pyrimidine + 5'-Deoxyadenosine + L-Methionine + Formate + CO (R03472, EC 4.1.99.17). Catalysed by phosphomethylpyrimidine synthase: DBX26_15115.
7. 4-Amino-2-methyl-5-(phosphooxymethyl)pyrimidine => 4-Amino-5-hydroxymethyl-2-methylpyrimidine diphosphate. ATP + 4-Amino-2-methyl-5-(phosphooxymethyl)pyrimidine <=> ADP + 4-Amino-5-hydroxymethyl-2-methylpyrimidine diphosphate (R04509, EC 2.7.4.7). Catalysed by hydroxymethylpyrimidine/phosphomethylpyrimidine kinase: thiD (DBX26_20650).
8. 4-Amino-5-hydroxymethyl-2-methylpyrimidine diphosphate + 2-(2-Carboxy-4-methylthiazol-5-yl)ethyl phosphate => Thiamin monophosphate. 4-Amino-5-hydroxymethyl-2-methylpyrimidine diphosphate + 2-(2-Carboxy-4-methylthiazol-5-yl)ethyl phosphate <=> Thiamin monophosphate + Diphosphate + CO2 (R10712, EC 2.5.1.3). Catalysed by thiamine-phosphate pyrophosphorylase: thiE (DBX26_15110), thiE (DBX26_20680).
9. Thiamin monophosphate => Thiamin diphosphate. ATP + Thiamin monophosphate <=> ADP + Thiamin diphosphate (R00617, EC 2.7.4.16). Catalysed by thiamine-monophosphate kinase: DBX26_03270.

## Thiamine salvage pathway, HMP/HET => TMP (module M00899, complete in this genome)
1. 5-(2-Hydroxyethyl)-4-methylthiazole => 4-Methyl-5-(2-phosphooxyethyl)thiazole. ATP + 5-(2-Hydroxyethyl)-4-methylthiazole <=> ADP + 4-Methyl-5-(2-phosphooxyethyl)thiazole (R04448, EC 2.7.1.50). Catalysed by hydroxyethylthiazole kinase: DBX26_20675.
2. New starting compound: 4-Amino-5-hydroxymethyl-2-methylpyrimidine => 4-Amino-2-methyl-5-(phosphooxymethyl)pyrimidine. ATP + 4-Amino-5-hydroxymethyl-2-methylpyrimidine <=> ADP + 4-Amino-2-methyl-5-(phosphooxymethyl)pyrimidine (R03471, EC 2.7.1.49). Catalysed by hydroxymethylpyrimidine/phosphomethylpyrimidine kinase: thiD.
3. 4-Amino-2-methyl-5-(phosphooxymethyl)pyrimidine => 4-Amino-5-hydroxymethyl-2-methylpyrimidine diphosphate. Reaction R04509 (thiD), as in step 7 of module M00127.
4. 4-Amino-5-hydroxymethyl-2-methylpyrimidine diphosphate + 4-Methyl-5-(2-phosphooxyethyl)thiazole => Thiamin monophosphate. 4-Amino-5-hydroxymethyl-2-methylpyrimidine diphosphate + 4-Methyl-5-(2-phosphooxyethyl)thiazole <=> Diphosphate + Thiamin monophosphate (R03223, EC 2.5.1.3). Catalysed by thiamine-phosphate pyrophosphorylase: thiE.

## Further reactions
  Thiamin monophosphate => Thiamine. Thiamin monophosphate + H2O <=> Thiamine + Orthophosphate (R02135, EC 3.1.3.1, 3.1.3.100). Catalysed by alkaline phosphatase: DBX26_10075; ribosome biogenesis GTPase / thiamine phosphate phosphatase: DBX26_14100, rsgA (DBX26_21735).
  Thiamin diphosphate => Thiamin monophosphate. Thiamin diphosphate + H2O <=> Thiamin monophosphate + Orthophosphate (R00615, EC 3.6.1.-). Catalysed by ribosome biogenesis GTPase / thiamine phosphate phosphatase: DBX26_14100, rsgA.
  Thiamin diphosphate => Thiamin triphosphate. Thiamin diphosphate + ADP <=> Thiamin triphosphate + AMP (R11319, EC 2.7.4.3). Catalysed by adenylate kinase: DBX26_03980.
  Thiamine => 4-Amino-5-hydroxymethyl-2-methylpyrimidine + 5-(2-Hydroxyethyl)-4-methylthiazole. Thiamine + H2O <=> 4-Amino-5-hydroxymethyl-2-methylpyrimidine + 5-(2-Hydroxyethyl)-4-methylthiazole + H+ (R02133, EC 3.5.99.2). Catalysed by thiaminase (transcriptional activator TenA): tenA (DBX26_20670).
  4-Amino-5-aminomethyl-2-methylpyrimidine => 4-Amino-5-hydroxymethyl-2-methylpyrimidine. 4-Amino-5-aminomethyl-2-methylpyrimidine + H2O <=> 4-Amino-5-hydroxymethyl-2-methylpyrimidine + Ammonia (R09993, EC 3.5.99.2). Catalysed by thiaminase (transcriptional activator TenA): tenA.
  D-Glyceraldehyde 3-phosphate + Pyruvate => 1-Deoxy-D-xylulose 5-phosphate. Pyruvate + D-Glyceraldehyde 3-phosphate <=> 1-Deoxy-D-xylulose 5-phosphate + CO2 (R05636, EC 2.2.1.7). Catalysed by 1-deoxy-D-xylulose-5-phosphate synthase: DBX26_03280.
  [Enzyme]-cysteine + L-Cysteine => [Enzyme]-S-sulfanylcysteine. [Enzyme]-cysteine + L-Cysteine <=> [Enzyme]-S-sulfanylcysteine + L-Alanine (R07460, EC 2.8.1.7). Catalysed by cysteine desulfurase: DBX26_02830, nifS (DBX26_17710).

## Modules complete in this genome
  Thiamine biosynthesis, prokaryotes, AIR (+ DXP/tyrosine) => TMP/TPP (M00127)
  Thiamine salvage pathway, HMP/HET => TMP (M00899)
